Cardiolipin Biosynthesis CL(20:5(5Z,8Z,11Z,14Z,17Z)/16:0/14:0/20:3(11Z,14Z,17Z)) (SMP0682039)

Organism: Rattus norvegicus
Category: Metabolite Pathway / Metabolic
Propagated by homology from SMP0233641

Description:
Cardiolipin (CL) is an important component of the inner mitochondrial membrane where it constitutes about 20% of the total lipid composition. It is essential for the optimal function of numerous enzymes that are involved in mitochondrial energy metabolism (Wikipedia). Cardiolipin biosynthesis occurs mainly in the mitochondria, but there also exists an alternative synthesis route for CDP-diacylglycerol that takes place in the endoplasmic reticulum. This second route may supplement this pathway. All membrane-localized enzymes are coloured dark green in the image. First, dihydroxyacetone phosphate (or glycerone phosphate) from glycolysis is used by the cytosolic enzyme glycerol-3-phosphate dehydrogenase [NAD(+)] to synthesize sn-glycerol 3-phosphate. Second, the mitochondrial outer membrane enzyme glycerol-3-phosphate acyltransferase esterifies an acyl-group to the sn-1 position of sn-glycerol 3-phosphate to form 1-acyl-sn-glycerol 3-phosphate (lysophosphatidic acid or LPA). Third, the enzyme 1-acyl-sn-glycerol-3-phosphate acyltransferase converts LPA into phosphatidic acid (PA or 1,2-diacyl-sn-glycerol 3-phosphate) by esterifying an acyl-group to the sn-2 position of the glycerol backbone. PA is then transferred to the inner mitochondrial membrane to continue cardiolipin synthesis. Fourth, magnesium-dependent phosphatidate cytidylyltransferase catalyzes the conversion of PA into CDP-diacylglycerol. Fifth, CDP-diacylglycerol--glycerol-3-phosphate 3-phosphatidyltransferase synthesizes phosphatidylglycerophosphate (PGP). Sixth, phosphatidylglycerophosphatase and protein-tyrosine phosphatase dephosphorylates PGP to form phosphatidylglycerol (PG). Last, cardiolipin synthase catalyzes the synthesis of cardiolipin by transferring a phosphatidyl group from a second CDP-diacylglycerol to PG. It requires a divalent metal cation cofactor.

References:
PMID 15057822, PMID 22673903, PMID 15489334, PMID 15632090